Path2Models BMID000000141039: Tetracycline biosynthesis
Organism: Agrobacterium sp. (strain H13-3)
1 reaction and 7 genes.
The model assigns no subsystems; reactions are grouped by the KEGG pathway of their KEGG reaction, so a group may be only a fragment of its pathway. Arrows are two-way because the pipeline did not curate directions.

1. Acetyl-CoA:carbon-dioxide ligase (ADP-forming) (MNXR358_i), EC 6.4.1.2
   H(+) + malonyl-CoA(5-) + ADP + phosphate <=> acetyl-CoA(4-) + ATP + bicarbonate  (intracellular)
   Genes: AGROH133_02826 or AGROH133_05773 or AGROH133_05774 or AGROH133_11964 or AGROH133_12506 or AGROH133_12507 or AGROH133_12460